A KEGG organism pathway
Organism: Viridibacillus arvi (Prokaryotes > Bacteria > Bacilli > Viridibacillus)
The steps and any description are KEGG's general ones. This genome's genes are matched to them by orthology.

[Reaction sequence 1]
1) ADP => dADP. dADP + Thioredoxin disulfide + H2O <=> Thioredoxin + ADP (R02017, EC 1.17.4.1). Catalysed by ribonucleoside-diphosphate reductase alpha chain: nrdE (JNUCC6_03590), JNUCC6_07850, JNUCC6_16845; ribonucleoside-diphosphate reductase beta chain: nrdF (JNUCC6_03585), JNUCC6_16850.
2) dADP <=> dATP. ATP + dADP <=> ADP + dATP (R01137, EC 2.7.4.6). Catalysed by nucleoside-diphosphate kinase: ndk (JNUCC6_21275).
3) New starting compound: GDP => dGDP. dGDP + Thioredoxin disulfide + H2O <=> GDP + Thioredoxin (R02019, EC 1.17.4.1). Catalysed by ribonucleoside-diphosphate reductase alpha chain: nrdE, JNUCC6_07850, JNUCC6_16845; ribonucleoside-diphosphate reductase beta chain: nrdF, JNUCC6_16850.
4) dGDP <=> dGTP. ATP + dGDP <=> ADP + dGTP (R01857, EC 2.7.4.6). Catalysed by nucleoside-diphosphate kinase: ndk.
5) New starting compound: CDP => dCDP. dCDP + Thioredoxin disulfide + H2O <=> Thioredoxin + CDP (R02024, EC 1.17.4.1). Catalysed by ribonucleoside-diphosphate reductase alpha chain: nrdE, JNUCC6_07850, JNUCC6_16845; ribonucleoside-diphosphate reductase beta chain: nrdF, JNUCC6_16850.
6) dCDP <=> dCTP. ATP + dCDP <=> ADP + dCTP (R02326, EC 2.7.4.6). Catalysed by nucleoside-diphosphate kinase: ndk.
7) New starting compound: UDP <=> dUDP. dUDP + Thioredoxin disulfide + H2O <=> Thioredoxin + UDP (R02018, EC 1.17.4.1). Catalysed by ribonucleoside-diphosphate reductase alpha chain: nrdE, JNUCC6_07850, JNUCC6_16845; ribonucleoside-diphosphate reductase beta chain: nrdF, JNUCC6_16850.
8) dUDP <=> dUTP. ATP + dUDP <=> ADP + dUTP (R02331, EC 2.7.4.6). Catalysed by nucleoside-diphosphate kinase: ndk.

[Reaction sequence 2]
1) UDP <=> dUDP. Reaction R02018 (nrdE, JNUCC6_07850, JNUCC6_16845, nrdF, JNUCC6_16850), as in step 7 of reaction sequence 1.
2) dUDP <=> dUTP. Reaction R02331 (ndk), as in step 8 of reaction sequence 1.
3) dUTP => dUMP. dUTP + H2O <=> dUMP + Diphosphate (R02100, EC 3.6.1.23). Catalysed by dUTP diphosphatase: dut (JNUCC6_03580).
4) dUMP => dTMP. dUMP + 5,10-Methylenetetrahydrofolate <=> Dihydrofolate + dTMP (R02101, EC 2.1.1.45). Catalysed by thymidylate synthase: JNUCC6_00265.
5) dTMP => dTDP. ATP + dTMP <=> ADP + dTDP (R02094, EC 2.7.4.9). Catalysed by dTMP kinase: JNUCC6_14415.
6) dTDP <=> dTTP. ATP + dTDP <=> ADP + dTTP (R02093, EC 2.7.4.6). Catalysed by nucleoside-diphosphate kinase: ndk.

[Reaction sequence 3]
1) IMP => Xanthosine 5'-phosphate. IMP + NAD+ + H2O <=> Xanthosine 5'-phosphate + NADH + H+ (R01130, EC 1.1.1.205). Catalysed by IMP dehydrogenase: guaB (JNUCC6_14525).
2) Xanthosine 5'-phosphate => GMP. ATP + Xanthosine 5'-phosphate + Ammonia <=> AMP + Diphosphate + GMP (R01230, EC 6.3.5.2). Catalysed by GMP synthase (glutamine-hydrolysing): guaA (JNUCC6_12285). Alternatively: ATP + Xanthosine 5'-phosphate + L-Glutamine + H2O <=> AMP + Diphosphate + GMP + L-Glutamate (R01231, EC 6.3.5.2). Catalysed by GMP synthase (glutamine-hydrolysing): guaA.
3) GMP <=> GDP. ATP + GMP <=> ADP + GDP (R00332, EC 2.7.4.8). Catalysed by guanylate kinase: gmk (JNUCC6_19680).
4) GDP <=> GTP. ATP + GDP <=> ADP + GTP (R00330, EC 2.7.4.6). Catalysed by nucleoside-diphosphate kinase: ndk.

[Reaction sequence 4]
1) UMP <=> UDP. ATP + UMP <=> ADP + UDP (R00158, EC 2.7.4.22). Catalysed by uridylate kinase: JNUCC6_20110.
2) UDP <=> UTP. ATP + UDP <=> ADP + UTP (R00156, EC 2.7.4.6). Catalysed by nucleoside-diphosphate kinase: ndk.
3) UTP => CTP. ATP + UTP + Ammonia <=> ADP + Orthophosphate + CTP (R00571, EC 6.3.4.2). Catalysed by CTP synthase: JNUCC6_17485. Alternatively: ATP + UTP + L-Glutamine + H2O <=> ADP + Orthophosphate + CTP + L-Glutamate (R00573, EC 6.3.4.2). Catalysed by CTP synthase: JNUCC6_17485.
4) CTP <=> CDP. ATP + CDP <=> ADP + CTP (R00570, EC 2.7.4.6). Catalysed by nucleoside-diphosphate kinase: ndk.

[Reaction sequence 5]
1) IMP => N6-(1,2-Dicarboxyethyl)-AMP. GTP + IMP + L-Aspartate <=> GDP + Orthophosphate + N6-(1,2-Dicarboxyethyl)-AMP (R01135, EC 6.3.4.4). Catalysed by adenylosuccinate synthase: JNUCC6_14725.
2) N6-(1,2-Dicarboxyethyl)-AMP => AMP. N6-(1,2-Dicarboxyethyl)-AMP <=> Fumarate + AMP (R01083, EC 4.3.2.2). Catalysed by adenylosuccinate lyase: purB (JNUCC6_12220).
3) AMP <=> ADP. ATP + AMP <=> 2 ADP (R00127, EC 2.7.4.3). Catalysed by adenylate kinase: JNUCC6_15530.
4) ADP <=> ATP. ATP + NDP <=> ADP + Nucleoside triphosphate (R00331, EC 2.7.4.6). Catalysed by nucleoside-diphosphate kinase: ndk.

[Reaction sequence 6 (genes listed for only part of it)]
1) AMP => IMP. Reaction R00181. No gene is listed for this step.
2) IMP => Inosine. IMP + H2O <=> Inosine + Orthophosphate (R01126, EC 3.1.3.5). Catalysed by 5'-nucleotidase: JNUCC6_10670.
3) From the substrate of step 1: AMP => Adenosine. AMP + H2O <=> Adenosine + Orthophosphate (R00183, EC 3.1.3.5). Catalysed by 5'-nucleotidase: JNUCC6_10670.
4) Adenosine => Inosine. Adenosine + H2O <=> Inosine + Ammonia (R01560, EC 3.5.4.4). Catalysed by purine-nucleoside/S-methyl-5'-thioadenosine phosphorylase / adenosine deaminase: pgeF (JNUCC6_02070).
5) Inosine <=> Hypoxanthine. Inosine + Orthophosphate <=> Hypoxanthine + alpha-D-Ribose 1-phosphate (R01863, EC 2.4.2.1). Catalysed by purine-nucleoside phosphorylase: JNUCC6_05030, JNUCC6_05055; purine-nucleoside phosphorylase: deoD (JNUCC6_00340), deoD (JNUCC6_01580), deoD (JNUCC6_02560), deoD (JNUCC6_04885); purine-nucleoside/S-methyl-5'-thioadenosine phosphorylase / adenosine deaminase: pgeF.
6) Hypoxanthine => Xanthine. Reaction R01768 or R01769. No gene is listed for this step.
7) Xanthine => Urate. Reaction R02103 or R02107. No gene is listed for this step.

[Reaction sequence 7 (genes listed for only part of it)]
1) GMP => Guanosine. GMP + H2O <=> Guanosine + Orthophosphate (R01227, EC 3.1.3.5). Catalysed by 5'-nucleotidase: JNUCC6_10670.
2) Guanosine <=> Guanine. Guanosine + Orthophosphate <=> Guanine + alpha-D-Ribose 1-phosphate (R02147, EC 2.4.2.1). Catalysed by purine-nucleoside phosphorylase: JNUCC6_05030, JNUCC6_05055; purine-nucleoside phosphorylase: deoD; purine-nucleoside/S-methyl-5'-thioadenosine phosphorylase / adenosine deaminase: pgeF.
3) Guanine => Xanthine. Guanine + H2O <=> Xanthine + Ammonia (R01676, EC 3.5.4.3). Catalysed by guanine deaminase: guaD (JNUCC6_13925).
4) Xanthine => Urate. Reaction R02103 or R02107. No gene is listed for this step.

[Further reactions]
- Adenine <=> AMP. AMP + Diphosphate <=> Adenine + 5-Phospho-alpha-D-ribose 1-diphosphate (R00190, EC 2.4.2.7). Catalysed by adenine phosphoribosyltransferase: JNUCC6_08740, JNUCC6_12315, JNUCC6_22200.
- Adenine => Hypoxanthine. Adenine + H2O <=> Hypoxanthine + Ammonia (R01244, EC 3.5.4.2). Catalysed by adenine deaminase: ade (JNUCC6_00540), JNUCC6_12165.
- Hypoxanthine => IMP. IMP + Diphosphate <=> Hypoxanthine + 5-Phospho-alpha-D-ribose 1-diphosphate (R01132, EC 2.4.2.8). Catalysed by hypoxanthine phosphoribosyltransferase: hpt (JNUCC6_14190).
- GMP => IMP. IMP + Ammonia + NADP+ <=> GMP + NADPH + H+ (R01134, EC 1.7.1.7). Catalysed by GMP reductase: guaC (JNUCC6_14965).
- Deoxyguanosine => dGMP. ATP + Deoxyguanosine <=> ADP + dGMP (R01967, EC 2.7.1.113). Catalysed by deoxyguanosine kinase: JNUCC6_14480.
- dGMP => Deoxyguanosine. dGMP + H2O <=> Deoxyguanosine + Orthophosphate (R01968, EC 3.1.3.5). Catalysed by 5'-nucleotidase: JNUCC6_10670.
- Deoxyguanosine <=> Guanine. Deoxyguanosine + Orthophosphate <=> Guanine + 2-Deoxy-D-ribose 1-phosphate (R01969, EC 2.4.2.1). Catalysed by purine-nucleoside phosphorylase: JNUCC6_05030, JNUCC6_05055; purine-nucleoside phosphorylase: deoD.
- Guanine => GMP. GMP + Diphosphate <=> Guanine + 5-Phospho-alpha-D-ribose 1-diphosphate (R01229, EC 2.4.2.22, 2.4.2.8). Catalysed by hypoxanthine phosphoribosyltransferase: hpt; xanthine phosphoribosyltransferase: JNUCC6_16350.
- dGMP <=> dGDP. ATP + dGMP <=> ADP + dGDP (R02090, EC 2.7.4.8). Catalysed by guanylate kinase: gmk.
- Uracil => UMP. UMP + Diphosphate <=> Uracil + 5-Phospho-alpha-D-ribose 1-diphosphate (R00966, EC 2.4.2.9). Catalysed by uracil phosphoribosyltransferase: upp (JNUCC6_17595); pyrimidine operon attenuation protein / uracil phosphoribosyltransferase: pyrR (JNUCC6_19615).
- UMP => Uridine. UMP + H2O <=> Uridine + Orthophosphate (R00963, EC 3.1.3.5). Catalysed by 5'-nucleotidase: JNUCC6_10670.
- Uridine => UMP. ATP + Uridine <=> ADP + UMP (R00964, EC 2.7.1.48). Catalysed by uridine kinase: JNUCC6_05880, udk (JNUCC6_08540), JNUCC6_08620.
- Uridine => UMP. GTP + Uridine <=> GDP + UMP (R00968, EC 2.7.1.48). Catalysed by uridine kinase: JNUCC6_05880, udk, JNUCC6_08620.
- Uridine <=> Uracil. Uridine + Orthophosphate <=> Uracil + alpha-D-Ribose 1-phosphate (R01876, EC 2.4.2.2, 2.4.2.3). Catalysed by pyrimidine-nucleoside phosphorylase: JNUCC6_20800; uridine phosphorylase: udp (JNUCC6_05705).
- CMP => Cytidine. CMP + H2O <=> Cytidine + Orthophosphate (R00511, EC 3.1.3.5). Catalysed by 5'-nucleotidase: JNUCC6_10670.
- Cytidine => CMP. ATP + Cytidine <=> ADP + CMP (R00513, EC 2.7.1.48). Catalysed by uridine kinase: JNUCC6_05880, udk, JNUCC6_08620.
- CMP <=> CDP. ATP + CMP <=> ADP + CDP (R00512, EC 2.7.4.25). Catalysed by CMP/dCMP kinase: JNUCC6_21205.
- Cytidine => CMP. GTP + Cytidine <=> GDP + CMP (R00517, EC 2.7.1.48). Catalysed by uridine kinase: JNUCC6_05880, udk, JNUCC6_08620.
- Cytidine => Uridine. Cytidine + H2O <=> Uridine + Ammonia (R01878, EC 3.5.4.5). Catalysed by cytidine deaminase: JNUCC6_08255.
- Cytidine <=> Cytosine. Cytidine + Orthophosphate <=> Cytosine + alpha-D-Ribose 1-phosphate (R02296, EC 2.4.2.2). Catalysed by pyrimidine-nucleoside phosphorylase: JNUCC6_20800.
- dCMP => dUMP. dCMP + H2O <=> dUMP + Ammonia (R01663, EC 3.5.4.12). Catalysed by dCMP deaminase: JNUCC6_08460.
- dUMP => dUDP. ATP + dUMP <=> ADP + dUDP (R02098, EC 2.7.4.9). Catalysed by dTMP kinase: JNUCC6_14415.
- dUMP => Deoxyuridine. dUMP + H2O <=> Deoxyuridine + Orthophosphate (R02102, EC 3.1.3.5). Catalysed by 5'-nucleotidase: JNUCC6_10670.
- Deoxyuridine => dUMP. ATP + Deoxyuridine <=> ADP + dUMP (R02099, EC 2.7.1.21). Catalysed by thymidine kinase: JNUCC6_17530.
- dCMP => Deoxycytidine. dCMP + H2O <=> Deoxycytidine + Orthophosphate (R01664, EC 3.1.3.5). Catalysed by 5'-nucleotidase: JNUCC6_10670.
- Deoxycytidine => dCMP. ATP + Deoxycytidine <=> ADP + dCMP (R01666, EC 2.7.1.74). Catalysed by deoxyadenosine/deoxycytidine kinase: JNUCC6_14475.
- dCMP <=> dCDP. ATP + dCMP <=> ADP + dCDP (R01665, EC 2.7.4.25). Catalysed by CMP/dCMP kinase: JNUCC6_21205.
- Deoxycytidine => Deoxyuridine. Deoxycytidine + H2O <=> Deoxyuridine + Ammonia (R02485, EC 3.5.4.5). Catalysed by cytidine deaminase: JNUCC6_08255.
- dTMP => Thymidine. dTMP + H2O <=> Thymidine + Orthophosphate (R01569, EC 3.1.3.5). Catalysed by 5'-nucleotidase: JNUCC6_10670.
- Thymidine => dTMP. ATP + Thymidine <=> ADP + dTMP (R01567, EC 2.7.1.21). Catalysed by thymidine kinase: JNUCC6_17530.
- Thymidine <=> Thymine. Thymidine + Orthophosphate <=> Thymine + 2-Deoxy-D-ribose 1-phosphate (R01570, EC 2.4.2.2). Catalysed by pyrimidine-nucleoside phosphorylase: JNUCC6_20800.
- dTTP => dTMP. dTTP + H2O <=> dTMP + Diphosphate (R11323, EC 3.6.1.-). Catalysed by nucleoside triphosphate pyrophosphatase: maf (JNUCC6_01665), JNUCC6_08885.
- Adenosine <=> Adenine. Adenosine + Orthophosphate <=> Adenine + alpha-D-Ribose 1-phosphate (R01561, EC 2.4.2.1). Catalysed by purine-nucleoside phosphorylase: JNUCC6_05030, JNUCC6_05055; purine-nucleoside phosphorylase: deoD; purine-nucleoside/S-methyl-5'-thioadenosine phosphorylase / adenosine deaminase: pgeF.
- Xanthine => Xanthosine 5'-phosphate. Xanthosine 5'-phosphate + Diphosphate <=> Xanthine + 5-Phospho-alpha-D-ribose 1-diphosphate (R02142, EC 2.4.2.22, 2.4.2.8). Catalysed by hypoxanthine phosphoribosyltransferase: hpt; xanthine phosphoribosyltransferase: JNUCC6_16350.
- Xanthosine 5'-phosphate => Xanthosine. Xanthosine 5'-phosphate + H2O <=> Xanthosine + Orthophosphate (R02719, EC 3.1.3.5). Catalysed by 5'-nucleotidase: JNUCC6_10670.
- Xanthosine <=> Xanthine. Xanthosine + Orthophosphate <=> Xanthine + alpha-D-Ribose 1-phosphate (R02297, EC 2.4.2.1). Catalysed by purine-nucleoside phosphorylase: JNUCC6_05030, JNUCC6_05055; purine-nucleoside phosphorylase: deoD.
- UTP => UMP. UTP + H2O <=> UMP + Diphosphate (R00662, EC 3.6.1.-). Catalysed by nucleoside triphosphate pyrophosphatase: maf, JNUCC6_08885.
- CTP => CMP. CTP + H2O <=> CMP + Diphosphate (R00515, EC 3.6.1.-). Catalysed by nucleoside triphosphate pyrophosphatase: maf, JNUCC6_08885.
- XTP => Xanthosine 5'-phosphate. XTP + H2O <=> Xanthosine 5'-phosphate + Diphosphate (R02720, EC 3.6.1.66). Catalysed by XTP/dITP diphosphohydrolase: JNUCC6_09345.
- dIDP <=> dITP. ATP + dIDP <=> ADP + dITP (R03530, EC 2.7.4.6). Catalysed by nucleoside-diphosphate kinase: ndk.
- dITP => 2'-Deoxyinosine 5'-phosphate. dITP + H2O <=> 2'-Deoxyinosine 5'-phosphate + Diphosphate (R03531, EC 3.6.1.66). Catalysed by XTP/dITP diphosphohydrolase: JNUCC6_09345.
- 2'-Deoxyinosine 5'-phosphate => Deoxyinosine. 2'-Deoxyinosine 5'-phosphate + H2O <=> Deoxyinosine + Orthophosphate (R12958, EC 3.1.3.5). Catalysed by 5'-nucleotidase: JNUCC6_10670.
- Deoxyinosine <=> Hypoxanthine. Deoxyinosine + Orthophosphate <=> Hypoxanthine + 2-Deoxy-D-ribose 1-phosphate (R02748, EC 2.4.2.1). Catalysed by purine-nucleoside phosphorylase: JNUCC6_05030, JNUCC6_05055; purine-nucleoside phosphorylase: deoD.
- XTP => XDP. XTP + H2O <=> XDP + Orthophosphate (R12589, EC 3.6.1.73). Catalysed by inosine/xanthosine triphosphatase: JNUCC6_09940.
- ITP => IDP. ITP + H2O <=> IDP + Orthophosphate (R00719, EC 3.6.1.73). Catalysed by inosine/xanthosine triphosphatase: JNUCC6_09940.
- IDP <=> ITP. ATP + IDP <=> ADP + ITP (R00722, EC 2.7.4.6). Catalysed by nucleoside-diphosphate kinase: ndk.
- dAMP <=> dADP. ATP + dAMP <=> ADP + dADP (R01547, EC 2.7.4.3). Catalysed by adenylate kinase: JNUCC6_15530.
- dAMP => Deoxyadenosine. dAMP + H2O <=> Deoxyadenosine + Orthophosphate (R02088, EC 3.1.3.5). Catalysed by 5'-nucleotidase: JNUCC6_10670.
- Deoxyadenosine => dAMP. ATP + Deoxyadenosine <=> ADP + dAMP (R02089, EC 2.7.1.76). Catalysed by deoxyadenosine/deoxycytidine kinase: JNUCC6_14475.
- Deoxyadenosine <=> Adenine. Deoxyadenosine + Orthophosphate <=> Adenine + 2-Deoxy-D-ribose 1-phosphate (R02557, EC 2.4.2.1). Catalysed by purine-nucleoside phosphorylase: JNUCC6_05030, JNUCC6_05055; purine-nucleoside phosphorylase: deoD.

This pathway is Nucleotide metabolism - Viridibacillus arvi.
KEGG pathway vij01232
Class: Pathway map

[Modules complete in this genome]
- Adenine ribonucleotide biosynthesis, IMP => ADP,ATP (M00049)
- Guanine ribonucleotide biosynthesis, IMP => GDP,GTP (M00050)
- Pyrimidine ribonucleotide biosynthesis, UMP => UDP/UTP,CDP/CTP (M00052)
- Deoxyribonucleotide biosynthesis, ADP/GDP/CDP/UDP => dATP/dGTP/dCTP/dUTP (M00053)
- Pyrimidine deoxyribonucleotide biosynthesis, UDP => dTTP (M00938)
